Cardiolipin Biosynthesis CL(i-12:0/i-22:0/a-13:0/i-20:0)[rac] (SMP0531427)

Organism: Mus musculus
Category: Metabolite Pathway / Metabolic

Description:
Cardiolipin (CL) is an important component of the inner mitochondrial membrane where it constitutes about 20% of the total lipid composition. It is essential for the optimal function of numerous enzymes that are involved in mitochondrial energy metabolism (Wikipedia). Cardiolipin biosynthesis occurs mainly in the mitochondria, but there also exists an alternative synthesis route for CDP-diacylglycerol that takes place in the endoplasmic reticulum. This second route may supplement this pathway. All membrane-localized enzymes are coloured dark green in the image. First, dihydroxyacetone phosphate (or glycerone phosphate) from glycolysis is used by the cytosolic enzyme glycerol-3-phosphate dehydrogenase [NAD(+)] to synthesize sn-glycerol 3-phosphate. Second, the mitochondrial outer membrane enzyme glycerol-3-phosphate acyltransferase esterifies an acyl-group to the sn-1 position of sn-glycerol 3-phosphate to form 1-acyl-sn-glycerol 3-phosphate (lysophosphatidic acid or LPA). Third, the enzyme 1-acyl-sn-glycerol-3-phosphate acyltransferase converts LPA into phosphatidic acid (PA or 1,2-diacyl-sn-glycerol 3-phosphate) by esterifying an acyl-group to the sn-2 position of the glycerol backbone. PA is then transferred to the inner mitochondrial membrane to continue cardiolipin synthesis. Fourth, magnesium-dependent phosphatidate cytidylyltransferase catalyzes the conversion of PA into CDP-diacylglycerol. Fifth, CDP-diacylglycerol--glycerol-3-phosphate 3-phosphatidyltransferase synthesizes phosphatidylglycerophosphate (PGP). Sixth, phosphatidylglycerophosphatase and protein-tyrosine phosphatase dephosphorylates PGP to form phosphatidylglycerol (PG). Last, cardiolipin synthase catalyzes the synthesis of cardiolipin by transferring a phosphatidyl group from a second CDP-diacylglycerol to PG. It requires a divalent metal cation cofactor.

Proteins:
Glycerol-3-phosphate dehydrogenase [NAD(+)], cytoplasmic (Gpd1, P13707); Glycerol-3-phosphate dehydrogenase [NAD(+)], cytoplasmic (Gpd1, Q5DTS5); 1-Acyl-sn-glycerol-3-phosphate acyltransferase epsilon (Agpat5, Q9D1E8); 1-acyl-sn-glycerol-3-phosphate acyltransferase epsilon (Agpat5, Q8CGN6); Phosphatidate cytidylyltransferase 2 (Cds2, Q99L43); Phosphatidate cytidylyltransferase 2 (Cds2, Q6NSU1); CDP-diacylglycerol--glycerol-3-phosphate 3-phosphatidyltransferase, mitochondrial (Pgs1, Q8BHF7); CDP-diacylglycerol--glycerol-3-phosphate 3-phosphatidyltransferase, mitochondrial (Pgs1, Q8R4R7); Phosphatidylglycerophosphatase and protein-tyrosine phosphatase 1 (Ptpmt1, Q66GT5); Phosphatidylglycerophosphatase and protein-tyrosine phosphatase 1 (Ptpmt1, Q9D622); Glycerol-3-phosphate acyltransferase; Cardiolipin synthase

Genes in the diagram:
Gpam, Crls1

Metabolites:
CDP-DG(a-13:0/i-20:0); CDP-DG(i-12:0/i-22:0); Coenzyme A; Cytidine monophosphate; Cytidine triphosphate; Dihydroxyacetone phosphate; Glycerol 3-phosphate; Hydrogen Ion; Isodocosanoyl-CoA; Isododecanoyl-CoA; LysoPA(i-12:0/0:0); NAD; NADH; PA(i-12:0/i-22:0); PG(16:0/16:0); PGP(i-12:0/i-22:0); Phosphate; Pyrophosphate; Water

Reactions among these elements:
1. Dihydroxyacetone phosphate + NADH => Glycerol 3-phosphate + NAD; catalyst: Glycerol-3-phosphate dehydrogenase [NAD(+)], cytoplasmic (Gpd1)
2. Isododecanoyl-CoA + Glycerol 3-phosphate => Coenzyme A + LysoPA(i-12:0/0:0); catalyst: Glycerol-3-phosphate acyltransferase
3. LysoPA(i-12:0/0:0) + Isodocosanoyl-CoA => PA(i-12:0/i-22:0) + Coenzyme A; catalyst: 1-Acyl-sn-glycerol-3-phosphate acyltransferase epsilon
4. Cytidine triphosphate + PA(i-12:0/i-22:0) => Pyrophosphate + CDP-DG(i-12:0/i-22:0); catalyst: Phosphatidate cytidylyltransferase 2
5. CDP-DG(i-12:0/i-22:0) + Glycerol 3-phosphate => PGP(i-12:0/i-22:0) + Cytidine monophosphate; catalyst: CDP-diacylglycerol--glycerol-3-phosphate 3-phosphatidyltransferase, mitochondrial

References:
PMID 3027100, PMID 3755721, PMID 3015943, PMID 1721057, PMID 16682971, PMID 16141072